A KEGG organism pathway
Organism: Helicobacter pylori oki102 (Prokaryotes > Bacteria > Campylobacterota > Helicobacter)
The steps and any description are KEGG's general ones. This genome's genes are matched to them by orthology.

[Reaction sequence 1 (genes listed for only part of it)]
1) CO2 + D-Ribulose 1,5-bisphosphate => 3-Phospho-D-glycerate. Reaction R00024. No gene is listed for this step.
2) 3-Phospho-D-glycerate => 3-Phospho-D-glyceroyl phosphate. ATP + 3-Phospho-D-glycerate <=> ADP + 3-Phospho-D-glyceroyl phosphate (R01512, EC 2.7.2.3). Catalysed by phosphoglycerate kinase: pgk (HPOKI102_07105).
3) 3-Phospho-D-glyceroyl phosphate => D-Glyceraldehyde 3-phosphate. D-Glyceraldehyde 3-phosphate + Orthophosphate + NAD+ <=> 3-Phospho-D-glyceroyl phosphate + NADH + H+ (R01061, EC 1.2.1.12). Catalysed by glyceraldehyde 3-phosphate dehydrogenase (phosphorylating): HPOKI102_04815, HPOKI102_07110.
4) D-Glyceraldehyde 3-phosphate <=> Glycerone phosphate (R01015, EC 5.3.1.1). Catalysed by triosephosphate isomerase (TIM): HPOKI102_01265.
5) D-Glyceraldehyde 3-phosphate + Glycerone phosphate => D-Fructose 1,6-bisphosphate. D-Fructose 1,6-bisphosphate <=> Glycerone phosphate + D-Glyceraldehyde 3-phosphate (R01068, EC 4.1.2.13). Catalysed by fructose-bisphosphate aldolase, class II: HPOKI102_01185.
6) D-Fructose 1,6-bisphosphate => D-Fructose 6-phosphate. D-Fructose 1,6-bisphosphate + H2O <=> D-Fructose 6-phosphate + Orthophosphate (R00762, EC 3.1.3.11). Catalysed by fructose-1,6-bisphosphatase I: HPOKI102_07855.
7) D-Fructose 6-phosphate + D-Glyceraldehyde 3-phosphate <=> D-Erythrose 4-phosphate + D-Xylulose 5-phosphate (R01067, EC 2.2.1.1). Catalysed by transketolase: HPOKI102_02095.
8) D-Erythrose 4-phosphate + Glycerone phosphate => Sedoheptulose 1,7-bisphosphate. Sedoheptulose 1,7-bisphosphate <=> Glycerone phosphate + D-Erythrose 4-phosphate (R01829, EC 4.1.2.13). Catalysed by fructose-bisphosphate aldolase, class II: HPOKI102_01185.
9) From the product of step 7: D-Erythrose 4-phosphate + D-Fructose 6-phosphate => Sedoheptulose 7-phosphate + D-Glyceraldehyde 3-phosphate. Sedoheptulose 7-phosphate + D-Glyceraldehyde 3-phosphate <=> D-Erythrose 4-phosphate + D-Fructose 6-phosphate (R08575, EC 2.2.1.2). Catalysed by transaldolase: HPOKI102_07555.
10) From the product of step 8: Sedoheptulose 1,7-bisphosphate => Sedoheptulose 7-phosphate. Reaction R01845. No gene is listed for this step.
11) Sedoheptulose 7-phosphate + D-Glyceraldehyde 3-phosphate <=> D-Ribose 5-phosphate + D-Xylulose 5-phosphate (R01641, EC 2.2.1.1). Catalysed by transketolase: HPOKI102_02095.
12) D-Ribose 5-phosphate <=> D-Ribulose 5-phosphate (R01056, EC 5.3.1.6). Catalysed by ribose 5-phosphate isomerase B: HPOKI102_04145.
13) From the product of step 11: D-Xylulose 5-phosphate => D-Ribulose 5-phosphate. D-Ribulose 5-phosphate <=> D-Xylulose 5-phosphate (R01529, EC 5.1.3.1). Catalysed by ribulose-phosphate 3-epimerase: HPOKI102_07850.
14) D-Ribulose 5-phosphate => D-Ribulose 1,5-bisphosphate. Reaction R01523. No gene is listed for this step.

The pathway described above: Carbon fixation in photosynthetic organisms - Helicobacter pylori oki102
KEGG pathway hpyb00710
Class: Metabolism > Energy metabolism
